One subsystem of Path2Models BMID000000141170, a genome-scale metabolic model of Vibrio parahaemolyticus serotype O3:K6 (strain RIMD 2210633): 96 reactions and 133 genes.
The model assigns no subsystems; reactions are grouped by the KEGG pathway of their KEGG reaction, so a group may be only a fragment of its pathway. Arrows are two-way because the pipeline did not curate directions.

reaction | equation | compartment | EC | gene rule | PMID
ATP:pyruvate 2-O-phosphotransferase | pyruvate + ATP <-> H(+) + ADP + phosphoenolpyruvate | intracellular | 2.7.1.40 | pykF or pyk or pyk or ndk or ppsA or MetaCyc_GHK4_2094_MONOMER or MetaCyc_GHK4_4056_MONOMER or MetaCyc_GHK4_367_MONOMER | -
GTP:pyruvate 2-O-phosphotransferase | H(+) + pyruvate + GTP <-> H(+) + GDP(2-) + phosphoenolpyruvate | intracellular | 2.7.1.40 | pykF or pyk or pyk or ndk | -
2'-Deoxyguanosine 5'-diphosphate:oxidized-thioredoxin 2'-oxidoreductase | thioredoxin + GDP(2-) <-> thioredoxin disulfide + H2O + dGDP | intracellular | 1.17.4.1 | nrdA or nrdB | -
ATP:dGMP phosphotransferase | dGDP + ADP <-> ATP + dGMP(2-) | intracellular | 2.7.4.12, 2.7.4.8 | gmk | -
2'-Deoxyguanosine 5'-monophosphate phosphohydrolase | H2O + dGMP(2-) <-> 2'-deoxyguanosine + phosphate | intracellular | 3.1.3.2, 3.1.3.31, 3.1.3.5, 3.1.3.6, 3.6.1.11 | ushA or yfbR or ushA or surE or VP_RS19260 | -
Deoxyguanosine:orthophosphate ribosyltransferase | guanine + 2-deoxy-alpha-D-ribose 1-phosphate(2-) <-> 2'-deoxyguanosine + phosphate | intracellular | 2.4.2.1, 2.4.2.4 | deoD or deoD | -
dGTP triphosphohydrolase | H2O + dGTP(3-) <-> H(+) + triphosphate(4-) + 2'-deoxyguanosine | intracellular | 3.1.5.1 | VP_RS04510 | -
ATP:deoxyguanosine 5'-phosphotransferase | H(+) + dGMP(2-) + ADP <-> ATP + 2'-deoxyguanosine | intracellular | 2.7.1.113, 2.7.1.74 | ushA or yfbR or ushA or surE or VP_RS19260 | -
2'-Deoxyguanosine 5'-triphosphate diphosphohydrolase | H2O + dGTP(3-) <-> H(+) + diphosphate(3-) + dGMP(2-) | intracellular | 3.5.4.25, 3.6.1.-, 3.6.1.19, 3.6.1.23, 3.6.1.55, 3.6.1.56 | VP_RS12750 | -
5-phosphoribosylamine:diphosphate phospho-alpha-D-ribosyltransferase (glutamate-amidating) | H2O + L-glutamine zwitterion + 5-phosphoribosyl diphosphate <-> diphosphate(3-) + 5-phosphonato-D-ribosylaminium(1-) + L-glutamate | intracellular | 2.4.2.14 | purF or MetaCyc_GHK4_2242_MONOMER | -
Xanthosine-5'-phosphate:L-glutamine amido-ligase (AMP-forming) | H2O + 5'-xanthylate(2-) + ATP + L-glutamine zwitterion <-> 2 H(+) + diphosphate(3-) + GMP(3-) + AMP + L-glutamate | intracellular | 6.3.4.1, 6.3.5.2 | guaA or MetaCyc_GHK4_1830_MONOMER or MetaCyc_GHK4_636_MONOMER | -
5'-Phosphoribosylformylglycinamide:L-glutamine amido-ligase (ADP-forming) | H2O + ATP + L-glutamine zwitterion + N(2)-formyl-N(1)-(5-phospho-D-ribosyl)glycinamide(2-) <-> H(+) + 2-(Formamido)-N1-(5-prime-phosphoribosyl)acetamidine + ADP + L-glutamate + phosphate | intracellular | 6.3.5.3 | purL or MetaCyc_GHK4_685_MONOMER | -
2-(Formamido)-N1-(5-phosphoribosyl)acetamidine cyclo-ligase (ADP-forming) | H(+) + ATP + 2-(Formamido)-N1-(5-prime-phosphoribosyl)acetamidine <-> H(+) + 5-amino-1-(5-phosphonato-D-ribosyl)imidazol-3-ium + ADP + phosphate | intracellular | 6.3.3.1 | purM or MetaCyc_GHK4_2342_MONOMER | -
5-amino-1-(5-phospho-D-ribosyl)imidazole:carbon-dioxide ligase (ADP-forming) | 2 H(+) + 5-carboxylatoamino-1-(5-O-phosphonato-D-ribosyl)imidazole(3-) + ADP + phosphate <-> ATP + 5-amino-1-(5-phosphonato-D-ribosyl)imidazol-3-ium + bicarbonate | intracellular | 6.3.4.18 | VP_RS15065 or MetaCyc_GHK4_3180_MONOMER | -
1-(5-phospho-D-ribosyl)-5-amino-4-imidazolecarboxylate carboxy-lyase | 2 H(+) + 5-amino-1-(5-phosphonato-D-ribosyl)imidazole-4-carboxylate <-> CO(2) + 5-amino-1-(5-phosphonato-D-ribosyl)imidazol-3-ium | intracellular | 4.1.1.21 | MetaCyc_GHK4_3179_MONOMER or MetaCyc_GHK4_3180_MONOMER | -
ATP:carbamate phosphotransferase | 2 H(+) + carbamoyl phosphate(2-) + ADP <-> CO(2) + NH4(+) + ATP | intracellular | 2.7.2.2 | - | -
Deoxyadenosine aminohydrolase | H(+) + H2O + 2'-deoxyadenosine <-> NH4(+) + 2'-deoxyinosine | intracellular | 3.5.4.17, 3.5.4.4 | add or VP_RS21360 or MetaCyc_GHK4_4532_MONOMER or MetaCyc_GHK4_127_MONOMER | -
Deoxyinosine:orthophosphate ribosyltransferase | hypoxanthine + 2-deoxy-alpha-D-ribose 1-phosphate(2-) <-> phosphate + 2'-deoxyinosine | intracellular | 2.4.2.1, 2.4.2.4 | deoD or deoD | -
Adenosine aminohydrolase | H(+) + H2O + adenosine <-> NH4(+) + inosine | intracellular | 3.5.4.4 | add or VP_RS21360 or MetaCyc_GHK4_4532_MONOMER or MetaCyc_GHK4_127_MONOMER | -
ATP:inosine 5'-phosphotransferase | H(+) + IMP(2-) + ADP <-> ATP + inosine | intracellular | 2.7.1.73 | VP_RS05505 or VP_RS19175 or MetaCyc_GHK4_4068_MONOMER or MetaCyc_GHK4_1181_MONOMER | -
Inosine 5'-monophosphate phosphohydrolase | inosine + phosphate <-> IMP(2-) + H2O | intracellular | 3.1.3.1, 3.1.3.31, 3.1.3.5 | ushA or yfbR or ushA or surE or VP_RS19260 or MetaCyc_GHK4_4088_MONOMER | -
IMP:L-aspartate ligase (GDP-forming) | H(+) + IMP(2-) + L-aspartate(1-) + GTP <-> 2 H(+) + GDP(2-) + N(6)-(1,2-dicarboxylatoethyl)-AMP(4-) + phosphate | intracellular | 6.3.4.4 | VP_RS13780 or VP_RS17040 or MetaCyc_GHK4_3607_MONOMER or MetaCyc_GHK4_2906_MONOMER | -
N6-(1,2-dicarboxyethyl)AMP AMP-lyase (fumarate-forming) | AMP + fumarate(2-) <-> N(6)-(1,2-dicarboxylatoethyl)-AMP(4-) | intracellular | 4.3.2.2 | purB or MetaCyc_GHK4_1177_MONOMER | -
ATP:GMP phosphotransferase | H(+) + GMP(3-) + ATP <-> GDP(2-) + ADP | intracellular | 2.7.4.8 | gmk or MetaCyc_GHK4_172_MONOMER | -
guanosine-3',5'-bis(diphosphate) 3'-diphosphohydrolase | H(+) + guanosine 3',5'-bis(diphosphate) + H2O <-> diphosphate(3-) + GDP(2-) | intracellular | 3.1.7.2 | spoT or MetaCyc_GHK4_170_MONOMER | -
polyribonucleotide:phosphate guanylyltransferase | A 3'-phosphopolynucleotide + phosphate <-> GDP(2-) + A 3'-phosphopolynucleotide | intracellular | 2.7.7.8 | pnp | -
polyribonucleotide:phosphate adenylyltransferase | A 3'-phosphopolynucleotide + phosphate <-> A 3'-phosphopolynucleotide + ADP | intracellular | 2.7.7.8 | pnp | -
ATP:polynucleotide adenylyltransferase | ATP + A 3'-phosphopolynucleotide <-> diphosphate(3-) + A 3'-phosphopolynucleotide | intracellular | 2.7.7.19, 2.7.7.48, 2.7.7.6 | rpoZ or VP_RS01380 or rpoC or rpoB | -
GTP:RNA guanylyltransferase (DNA-directed) | A 3'-phosphopolynucleotide + GTP <-> diphosphate(3-) + A 3'-phosphopolynucleotide | intracellular | 2.7.7.48, 2.7.7.6 | rpoZ or VP_RS01380 or rpoC or rpoB | -
ATP diphosphate-lyase (cyclizing; 3',5'-cyclic-AMP-forming) | ATP <-> diphosphate(3-) + 3',5'-cyclic AMP(1-) | intracellular | 4.6.1.1 | cyaB or VP_RS14785 or MetaCyc_GHK4_1811_MONOMER or MetaCyc_GHK4_3117_MONOMER | -
adenosine 3',5'-phosphate 5'-nucleotidohydrolase | H2O + 3',5'-cyclic AMP(1-) <-> H(+) + AMP | intracellular | 3.1.4.17, 3.1.4.53 | MetaCyc_GHK4_440_MONOMER | -
Deoxyadenosine 5'-triphosphate:DNA deoxynucleotidyltransferase (DNA-directed) | diphosphate(3-) + DNA <-> dATP + DNA | intracellular | 2.7.7.7 | dnaN or polA or holA or VP_RS08305 or VP_RS09245 or VP_RS09955 or dnaX or dnaQ or dnaE or VP_RS11845 or VP_RS12975 or VP_RS14150 or VP_RS15600 or VP_RS18975 | -
2'-Deoxyadenosine 5'-triphosphate:oxydized-thioredoxin 2'-oxidoreductase | thioredoxin + ATP <-> thioredoxin disulfide + H2O + dATP | intracellular | 1.17.4.2 | nrdD | -
ATP:dADP phosphotransferase | ATP + dADP <-> dATP + ADP | intracellular | 2.7.4.6 | ndk or pykF or pyk or pyk or MetaCyc_GHK4_623_MONOMER | -
dATP:pyruvate 2-O-phosphotransferase | pyruvate + dATP <-> H(+) + dADP + phosphoenolpyruvate | intracellular | 2.7.1.40 | pykF or pyk or pyk or ndk | -
2'-Deoxyadenosine 5'-diphosphate:oxidized-thioredoxin 2'-oxidoreductase | thioredoxin + ADP <-> thioredoxin disulfide + H2O + dADP | intracellular | 1.17.4.1 | nrdA or nrdB or MetaCyc_GHK4_1985_MONOMER or MetaCyc_GHK4_1986_MONOMER | -
ATP:dAMP phosphotransferase | dADP + ADP <-> ATP + dAMP | intracellular | 2.7.4.11, 2.7.4.3 | adk | -
2'-Deoxyadenosine 5'-monophosphate phosphohydrolase | H2O + dAMP <-> 2'-deoxyadenosine + phosphate | intracellular | 3.1.3.5 | ushA or yfbR or ushA or surE or VP_RS19260 | -
Deoxyadenosine:orthophosphate ribosyltransferase | adenine + 2-deoxy-alpha-D-ribose 1-phosphate(2-) <-> 2'-deoxyadenosine + phosphate | intracellular | 2.4.2.1, 2.4.2.4 | deoD or deoD | -
ATP:deoxyadenosine 5'-phosphotransferase | H(+) + dAMP + ADP <-> ATP + 2'-deoxyadenosine | intracellular | 2.7.1.74, 2.7.1.76 | ushA or yfbR or ushA or surE or VP_RS19260 | -
2'-Deoxyguanosine 5'-triphosphate:oxydized-thioredoxin 2'-oxidoreductase | thioredoxin + GTP <-> thioredoxin disulfide + H2O + dGTP(3-) | intracellular | 1.17.4.2 | nrdD | -
ATP:dGDP phosphotransferase | H(+) + ATP + dGDP <-> dGTP(3-) + ADP | intracellular | 2.7.4.6 | ndk or pykF or pyk or pyk or MetaCyc_GHK4_623_MONOMER | -
Deoxyguanosine 5'-triphosphate:DNA deoxynucleotidyltransferase (DNA-directed) | diphosphate(3-) + DNA <-> dGTP(3-) + DNA | intracellular | 2.7.7.7 | dnaN or polA or holA or VP_RS08305 or VP_RS09245 or VP_RS09955 or dnaX or dnaQ or dnaE or VP_RS11845 or VP_RS12975 or VP_RS14150 or VP_RS15600 or VP_RS18975 | -
dGTP:pyruvate 2-O-phosphotransferase | pyruvate + dGTP(3-) <-> H(+) + dGDP + phosphoenolpyruvate | intracellular | 2.7.1.40 | pykF or pyk or pyk or ndk | -
AMP:diphosphate phospho-D-ribosyltransferase | adenine + 5-phosphoribosyl diphosphate <-> diphosphate(3-) + AMP | intracellular | 2.4.2.7, 2.4.2.8 | apt or MetaCyc_GHK4_2237_MONOMER | -
Xanthosine-5'-phosphate:ammonia ligase (AMP-forming) | 2 H(+) + diphosphate(3-) + GMP(3-) + AMP <-> NH4(+) + 5'-xanthylate(2-) + ATP | intracellular | 6.3.4.1, 6.3.5.2 | guaA or MetaCyc_GHK4_636_MONOMER | -
inosine-5'-phosphate:NADP+ oxidoreductase (aminating) | 2 H(+) + GMP(3-) + NADPH <-> IMP(2-) + NH4(+) + NADP(+) | intracellular | 1.6.6.8, 1.7.1.7 | VP_RS20720 or MetaCyc_GHK4_4399_MONOMER | -
IMP:NAD+ oxidoreductase | H(+) + NADH(2-) + 5'-xanthylate(2-) <-> IMP(2-) + H2O + NAD(+) | intracellular | 1.1.1.205 | guaB or MetaCyc_GHK4_635_MONOMER | -
IMP:diphosphate phospho-D-ribosyltransferase | hypoxanthine + 5-phosphoribosyl diphosphate <-> diphosphate(3-) + IMP(2-) | intracellular | 2.4.2.8 | hpt or MetaCyc_GHK4_2574_MONOMER | -
Inosine 5'-triphosphate pyrophosphohydrolase | H2O + ITP(3-) <-> H(+) + diphosphate(3-) + IMP(2-) | intracellular | 3.6.1.-, 3.6.1.19, 3.6.1.8 | mazG or VP_RS12750 | -
IMP 1,2-hydrolase (decyclizing) | IMP(2-) + H2O <-> 5-formamido-1-(5-phospho-D-ribosyl)imidazole-4-carboxamide(2-) | intracellular | 2.1.2.3, 3.5.4.10 | purH or MetaCyc_GHK4_3015_MONOMER | -
10-Formyltetrahydrofolate:5'-phosphoribosyl-5-amino-4-imidazolecarboxamide formyltransferase | 10-formyltetrahydrofolate(2-) + 5-amino-1-(5-phospho-D-ribosyl)imidazole-4-carboxamide(2-) <-> 5-formamido-1-(5-phospho-D-ribosyl)imidazole-4-carboxamide(2-) + (6S)-5,6,7,8-tetrahydrofolate | intracellular | 2.1.2.3 | purH or purT or purN or VP_RS19170 or MetaCyc_GHK4_3015_MONOMER | -
5-formaminoimidazole-4-carboxamide-1-beta-D-ribofuranosyl 5'-monophosphate synthetase | ATP + 5-amino-1-(5-phospho-D-ribosyl)imidazole-4-carboxamide(2-) + formate <-> 5-formamido-1-(5-phospho-D-ribosyl)imidazole-4-carboxamide(2-) + ADP + phosphate | intracellular | 6.3.4.- | purH | -
10-Formyltetrahydrofolate:5'-phosphoribosylglycinamide formyltransferase | H(+) + N(2)-formyl-N(1)-(5-phospho-D-ribosyl)glycinamide(2-) + (6S)-5,6,7,8-tetrahydrofolate <-> 10-formyltetrahydrofolate(2-) + N(1)-(5-phospho-D-ribosyl)glycinamide(1-) | intracellular | 2.1.2.2 | purT or purN or purH or VP_RS19170 or MetaCyc_GHK4_2343_MONOMER | -
5-Phospho-D-ribosylamine:glycine ligase (ADP-forming) | H(+) + N(1)-(5-phospho-D-ribosyl)glycinamide(1-) + ADP + phosphate <-> glycine + ATP + 5-phosphonato-D-ribosylaminium(1-) | intracellular | 6.3.4.13 | purD or MetaCyc_GHK4_3017_MONOMER | -
5'-Inosinate phosphoribohydrolase | hypoxanthine + D-ribose 5-phosphate <-> IMP(2-) + H2O | intracellular | 3.2.2.12 | hpt | -
XMP:pyrophosphate phosphoribosyltransferase | 9H-xanthine + 5-phosphoribosyl diphosphate <-> diphosphate(3-) + 5'-xanthylate(2-) | intracellular | 2.4.2.22, 2.4.2.8 | hpt or gpt or MetaCyc_GHK4_692_MONOMER | -
GMP:diphosphate 5-phospho-alpha-D-ribosyltransferase | guanine + 5-phosphoribosyl diphosphate <-> diphosphate(3-) + GMP(3-) | intracellular | 2.4.2.22, 2.4.2.7, 2.4.2.8 | hpt or gpt or apt or MetaCyc_GHK4_2574_MONOMER | -
Guanosine 5'-monophosphate phosphohydrolase | guanosine + phosphate <-> GMP(3-) + H2O | intracellular | 3.1.3.1, 3.1.3.2, 3.1.3.25, 3.1.3.31, 3.1.3.5, 3.1.3.6, 3.6.1.11 | ushA or yfbR or ushA or surE or VP_RS19260 or MetaCyc_GHK4_4088_MONOMER | -
ATP:guanosine 5'-phosphotransferase | H(+) + GMP(3-) + ADP <-> ATP + guanosine | intracellular | 2.7.1.73 | VP_RS05505 or VP_RS19175 or MetaCyc_GHK4_4068_MONOMER or MetaCyc_GHK4_1181_MONOMER | -
guanosine:phosphate alpha-D-ribosyltransferase | guanine + alpha-D-ribose 1-phosphate(2-) <-> guanosine + phosphate | intracellular | 2.4.2.1, 2.4.2.15 | deoD or deoD or MetaCyc_GHK4_4715_MONOMER or MetaCyc_GHK4_77_MONOMER or MetaCyc_GHK4_2490_MONOMER | -
GTP diphosphohydrolase (diphosphate-forming) | H2O + GTP <-> H(+) + diphosphate(3-) + GMP(3-) | intracellular | 3.5.4.25, 3.6.1.19, 3.6.1.55, 3.6.1.8, 3.6.1.9 | mazG or VP_RS12750 | -
ATP:sulfate adenylyltransferase | H(+) + ATP + sulfate <-> diphosphate(3-) + adenosine 5'-phosphosulfate | intracellular | 2.7.7.4 | cysD or cysN or MetaCyc_GHK4_303_MONOMER or MetaCyc_GHK4_304_MONOMER | -
ATP:adenylylsulfate 3'-phosphotransferase | H(+) + 3'-phosphoadenosine-5'-phosphosulfate + ADP <-> adenosine 5'-phosphosulfate + ATP | intracellular | 2.7.1.25 | cysC or cysQ or MetaCyc_GHK4_307_MONOMER | -
XTP pyrophosphohydrolase | H(+) + diphosphate(3-) + 5'-xanthylate(2-) <-> XTP(3-) + H2O | intracellular | 3.6.1.-, 3.6.1.19 | VP_RS12750 | -
ATP diphosphohydrolase (diphosphate-forming) | H2O + ATP <-> H(+) + diphosphate(3-) + AMP | intracellular | 3.6.1.8, 6.5.1.1, 6.5.1.3 | mazG | -
2'-Deoxyinosine-5'-triphosphate pyrophosphohydrolase | dITP + H2O <-> H(+) + diphosphate(3-) + dIMP | intracellular | 3.6.1.-, 3.6.1.19 | VP_RS12750 | -
GTP diphosphate-lyase (cyclizing; 3',5'-cyclic-GMP-forming) | diphosphate(3-) + 3',5'-cyclic GMP(1-) <-> GTP | intracellular | 4.6.1.1, 4.6.1.2 | cyaB or VP_RS14785 | -
1-(5'-Phosphoribosyl)-5-amino-4-imidazolecarboxamide:pyrophosphate phosphoribosyltransferase | 5-phosphoribosyl diphosphate + 5-amino-4-imidazolecarboxyamide <-> diphosphate(3-) + 5-amino-1-(5-phospho-D-ribosyl)imidazole-4-carboxamide(2-) | intracellular | 2.4.2.7 | apt | -
1-(5'-Phosphoribosyl)-5-amino-4-(N-succinocarboxamide)-imidazole AMP-lyase | (2S)-2-[5-amino-1-(5-O-phosphonato-beta-D-ribosyl)imidazole-4-carboxamido]succinate <-> 5-amino-1-(5-phospho-D-ribosyl)imidazole-4-carboxamide(2-) + fumarate(2-) | intracellular | 4.3.2.2 | purB or MetaCyc_GHK4_1177_MONOMER | -
Xanthosine 5'-phosphate phosphohydrolase | H2O + 5'-xanthylate(2-) <-> xanthosine + phosphate | intracellular | 3.1.3.5 | ushA or yfbR or ushA or surE or VP_RS19260 or MetaCyc_GHK4_4088_MONOMER | -
Xanthosine:orthophosphate ribosyltransferase | 9H-xanthine + alpha-D-ribose 1-phosphate(2-) <-> xanthosine + phosphate | intracellular | 2.4.2.-, 2.4.2.1 | deoD or deoD or xapA or MetaCyc_GHK4_4715_MONOMER or MetaCyc_GHK4_77_MONOMER or MetaCyc_GHK4_2490_MONOMER | -
hypoxanthine:NAD+ oxidoreductase | H2O + hypoxanthine + NAD(+) <-> H(+) + NADH(2-) + 9H-xanthine | intracellular | 1.1.1.204, 1.17.1.4 | - | -
Guanine aminohydrolase | H(+) + H2O + guanine <-> NH4(+) + 9H-xanthine | intracellular | 3.5.4.3 | - | -
ATP:GDP phosphotransferase | H(+) + GTP + ADP <-> ATP + GDP(2-) | intracellular | 2.7.4.6, 2.7.4.8 | ndk or pykF or pyk or pyk or MetaCyc_GHK4_623_MONOMER | -
GTP phosphohydrolase | H(+) + H2O + GTP <-> H(+) + GDP(2-) + phosphate | intracellular | 3.6.1.15, 3.6.1.3, 3.6.1.5, 3.6.5.-, 3.6.5.1, 3.6.5.2, 3.6.5.3, 3.6.5.4, 3.6.5.5, 3.6.5.6, 3.6.5.n1 | MetaCyc_GHK4_2864_MONOMER or MetaCyc_GHK4_3049_MONOMER or MetaCyc_GHK4_341_MONOMER or MetaCyc_GHK4_2910_MONOMER | -
inosine:phosphate alpha-D-ribosyltransferase | hypoxanthine + alpha-D-ribose 1-phosphate(2-) <-> inosine + phosphate | intracellular | 2.4.2.1, 2.4.2.15, 2.4.2.44 | deoD or deoD | -
ATP:D-ribose-5-phosphate diphosphotransferase | H(+) + AMP + 5-phosphoribosyl diphosphate <-> ATP + D-ribose 5-phosphate | intracellular | 2.7.6.1 | VP_RS03650 or MetaCyc_GHK4_778_MONOMER | -
D-Ribose 1,5-phosphomutase | alpha-D-ribose 1-phosphate(2-) <-> D-ribose 5-phosphate | intracellular | 5.4.2.2, 5.4.2.7 | VP_RS11805 or pgm or MetaCyc_GHK4_2491_MONOMER | -
ADP-ribose ribophosphohydrolase | H2O + ADP-D-ribose <-> 2 H(+) + AMP + D-ribose 5-phosphate | intracellular | 3.6.1.-, 3.6.1.13, 3.6.1.21, 3.6.1.53 | nudF or VP_RS20020 or nudE or MetaCyc_GHK4_156_MONOMER | -
1-(5-Phosphoribosyl)-5-amino-4-carboxyimidazole:L-aspartate ligase (ADP-forming) | H(+) + (2S)-2-[5-amino-1-(5-O-phosphonato-beta-D-ribosyl)imidazole-4-carboxamido]succinate + ADP + phosphate <-> ATP + L-aspartate(1-) + 5-amino-1-(5-phosphonato-D-ribosyl)imidazole-4-carboxylate | intracellular | 6.3.2.6 | VP_RS06130 or MetaCyc_GHK4_1312_MONOMER | -
5-carboxyamino-1-(5-phospho-D-ribosyl)imidazole carboxymutase | 5-amino-1-(5-phosphonato-D-ribosyl)imidazole-4-carboxylate <-> 5-carboxylatoamino-1-(5-O-phosphonato-D-ribosyl)imidazole(3-) | intracellular | 5.4.99.18 | purE or MetaCyc_GHK4_3179_MONOMER | -
ATP:ADP phosphatransferase | ATP + ADP <-> ATP + ADP | intracellular | 2.4.2.12, 2.7.4.6, 3.6.4.10 | ndk or pykF or pyk or pyk | -
ATP:AMP phosphotransferase | AMP + ATP <-> 2 ADP | intracellular | 2.7.4.3 | adk or MetaCyc_GHK4_863_MONOMER | -
ATP:IDP phosphotransferase | H(+) + ATP + IDP <-> ITP(3-) + ADP | intracellular | 2.7.4.6 | ndk | -
guanosine 3'-diphosphate 5'-triphosphate 5'-phosphohydrolase | 2 H(+) + guanosine 3',5'-bis(diphosphate) + phosphate <-> H(+) + guanosine 3'-diphosphate 5'-triphosphate + H2O | intracellular | 3.6.1.11, 3.6.1.40 | ppx or gppA or MetaCyc_GHK4_3139_MONOMER | -
ATP:GTP 3'-diphosphotransferase | H(+) + AMP + guanosine 3'-diphosphate 5'-triphosphate <-> ATP + GTP | intracellular | 2.7.6.5 | relA or MetaCyc_GHK4_170_MONOMER or MetaCyc_GHK4_2632_MONOMER | -
P1,P4-bis(5'-adenosyl)-tetraphosphate nucleotidebisphosphohydrolase | 2 H(+) + 2 ADP <-> P(1),P(4)-bis(5'-adenosyl) tetraphosphate(4-) + H2O | intracellular | 3.6.1.41 | apaH or MetaCyc_GHK4_345_MONOMER | -
2',3'-Cyclic GMP 3'-nucleotidohydrolase | H2O + 2',3'-cyclic GMP <-> H(+) + 3'-GMP | intracellular | 3.1.4.16 | cpdB | -
2',3'-Cyclic AMP 3'-nucleotidohydrolase | H2O + 2',3'-cyclic AMP <-> H(+) + 3'-AMP | intracellular | 3.1.4.16 | cpdB | -
ATP phosphohydrolase | H2O + ATP <-> H(+) + ADP + phosphate | intracellular | 3.6.3.6 | mazG or MetaCyc_GHK4_4578_MONOMER or MetaCyc_GHK4_3905_MONOMER | -
ATP:dIDP phosphotransferase | dIDP + ATP <-> dITP + ADP | intracellular | 2.7.4.6 | ndk | -
ATP:adenosine 5'-phosphotransferase | H(+) + AMP + ADP <-> adenosine + ATP | intracellular | 2.7.1.20, 2.7.1.74 | ushA or yfbR or ushA or surE or VP_RS19260 | -
Adenosine 5'-monophosphate phosphohydrolase | adenosine + phosphate <-> AMP + H2O | intracellular | 3.1.3.1, 3.1.3.2, 3.1.3.31, 3.1.3.5, 3.1.3.6, 3.6.1.11, 3.6.1.5, 3.6.1.9 | ushA or yfbR or ushA or surE or VP_RS19260 or MetaCyc_GHK4_4088_MONOMER | -
Adenosine:phosphate alpha-D-ribosyltransferase | adenosine + phosphate <-> adenine + alpha-D-ribose 1-phosphate(2-) | intracellular | 2.4.2.1, 2.4.2.28 | deoD or deoD | -
Adenosine ribohydrolase | H2O + adenosine <-> adenine + beta-D-ribose | intracellular | 3.2.2.1, 3.2.2.7, 3.2.2.8 | deoD or deoD | -

Genes: pykF, pyk, ndk, ppsA, MetaCyc_GHK4_2094_MONOMER, MetaCyc_GHK4_4056_MONOMER, MetaCyc_GHK4_367_MONOMER, VP_RS03650, MetaCyc_GHK4_778_MONOMER, VP_RS11805, pgm, MetaCyc_GHK4_2491_MONOMER, nrdA, nrdB, purF, MetaCyc_GHK4_2242_MONOMER, purD, MetaCyc_GHK4_3017_MONOMER, purT, purN, purH, VP_RS19170, MetaCyc_GHK4_2343_MONOMER, purM, MetaCyc_GHK4_2342_MONOMER, MetaCyc_GHK4_3015_MONOMER, purB, MetaCyc_GHK4_1177_MONOMER, VP_RS06130, MetaCyc_GHK4_1312_MONOMER, pnp, cyaB, VP_RS14785, MetaCyc_GHK4_1811_MONOMER, MetaCyc_GHK4_3117_MONOMER, rpoZ, VP_RS01380, rpoC, rpoB, nrdD, dnaN, polA, holA, VP_RS08305, VP_RS09245, VP_RS09955, dnaX, dnaQ, dnaE, VP_RS11845, VP_RS12975, VP_RS14150, VP_RS15600, VP_RS18975, MetaCyc_GHK4_623_MONOMER, MetaCyc_GHK4_1985_MONOMER, MetaCyc_GHK4_1986_MONOMER, adk, MetaCyc_GHK4_863_MONOMER, VP_RS13780, VP_RS17040, MetaCyc_GHK4_3607_MONOMER, MetaCyc_GHK4_2906_MONOMER, ushA, yfbR, surE, VP_RS19260, MetaCyc_GHK4_4088_MONOMER, apt, MetaCyc_GHK4_2237_MONOMER, add, VP_RS21360, MetaCyc_GHK4_4532_MONOMER, MetaCyc_GHK4_127_MONOMER, deoD, xapA, MetaCyc_GHK4_4715_MONOMER, MetaCyc_GHK4_77_MONOMER, MetaCyc_GHK4_2490_MONOMER, VP_RS05505, VP_RS19175, MetaCyc_GHK4_4068_MONOMER, MetaCyc_GHK4_1181_MONOMER, VP_RS20720, MetaCyc_GHK4_4399_MONOMER, guaB, MetaCyc_GHK4_635_MONOMER, guaA, MetaCyc_GHK4_636_MONOMER, MetaCyc_GHK4_1830_MONOMER, hpt, MetaCyc_GHK4_2574_MONOMER, gpt, MetaCyc_GHK4_692_MONOMER, gmk, MetaCyc_GHK4_172_MONOMER, spoT, MetaCyc_GHK4_170_MONOMER, ppx, gppA, MetaCyc_GHK4_3139_MONOMER, relA, MetaCyc_GHK4_2632_MONOMER, apaH, MetaCyc_GHK4_345_MONOMER, cysD, cysN, MetaCyc_GHK4_303_MONOMER, MetaCyc_GHK4_304_MONOMER, cysC, cysQ, MetaCyc_GHK4_307_MONOMER, purL, MetaCyc_GHK4_685_MONOMER, mazG, VP_RS12750, cpdB, VP_RS04510, MetaCyc_GHK4_4578_MONOMER, MetaCyc_GHK4_3905_MONOMER, nudF, VP_RS20020, nudE, MetaCyc_GHK4_156_MONOMER, VP_RS15065, MetaCyc_GHK4_3180_MONOMER, purE, MetaCyc_GHK4_3179_MONOMER, MetaCyc_GHK4_2864_MONOMER, MetaCyc_GHK4_3049_MONOMER, MetaCyc_GHK4_341_MONOMER, MetaCyc_GHK4_2910_MONOMER, MetaCyc_GHK4_440_MONOMER

Subsystem: Purine metabolism